L-tyrosine degradation V (Stickland reaction) in an organism or community that the file does not name
Subsystem of C_scindens_ATCC35704 (cumbof/muODE), a genome-scale metabolic model of an organism or community that the file does not name. It holds 12 reactions and 4 genes.

1. methionine aminotransferase (rxn11208_c0), EC 2.6.1.1, 2.6.1.57, 2.6.1.5, 2.6.1.27
   L-Tyrosine + 4-methylthio 2-oxobutyrate ⇌ L-Methionine + p-hydroxyphenylpyruvate  (cytosol)
   Genes: CP036170_1_2273 or CP036170_1_3108 or CP036170_1_359 or CP036170_1_887

2. 2-keto-4-methylthiobutyrate transamination (rxn05108_c0), EC 2.6.1.1, 2.6.1.57, 2.6.1.27
   L-Glutamate + 4-methylthio 2-oxobutyrate ⇌ 2-Oxoglutarate + L-Methionine  (cytosol)
   Genes: CP036170_1_2273 or CP036170_1_3108 or CP036170_1_359 or CP036170_1_887
   KEGG R07396; MetaNetX MNXR95923

3. L-Aspartate:2-oxoglutarate aminotransferase (rxn00260_c0), EC 2.6.1.1, 2.6.1.57, 2.6.1.27
   2-Oxoglutarate + L-Aspartate ⇌ L-Glutamate + Oxaloacetate  (cytosol)
   Genes: CP036170_1_2273 or CP036170_1_3108 or CP036170_1_359 or CP036170_1_887
   KEGG R00355; MetaNetX MNXR96079

4. L-Tryptophan:2-oxoglutarate aminotransferase (rxn00483_c0), EC 2.6.1.1, 2.6.1.57, 2.6.1.27
   2-Oxoglutarate + L-Tryptophan ⇌ L-Glutamate + Indolepyruvate  (cytosol)
   Genes: CP036170_1_2273 or CP036170_1_3108 or CP036170_1_359 or CP036170_1_887
   KEGG R00684; MetaNetX MNXR104947

5. L-Phenylalanine:2-oxoglutarate aminotransferase (rxn00493_c0), EC 2.6.1.1, 2.6.1.57, 2.6.1.27
   2-Oxoglutarate + L-Phenylalanine ⇌ L-Glutamate + Phenylpyruvate  (cytosol)
   Genes: CP036170_1_2273 or CP036170_1_3108 or CP036170_1_359 or CP036170_1_887
   MetaNetX MNXR102631

6. L-Tyrosine:2-oxoglutarate aminotransferase (rxn00527_c0), EC 2.6.1.1, 2.6.1.57, 2.6.1.27
   2-Oxoglutarate + L-Tyrosine ⇌ L-Glutamate + p-hydroxyphenylpyruvate  (cytosol)
   Genes: CP036170_1_2273 or CP036170_1_3108 or CP036170_1_359 or CP036170_1_887
   KEGG R00734; MetaNetX MNXR105000

7. L-Cysteine:2-oxoglutarate aminotransferase (rxn00647_c0), EC 2.6.1.1, 2.6.1.57, 2.6.1.27
   2-Oxoglutarate + L-Cysteine ⇌ L-Glutamate + Mercaptopyruvate  (cytosol)
   Genes: CP036170_1_2273 or CP036170_1_3108 or CP036170_1_359 or CP036170_1_887
   KEGG R00895, R00896; MetaNetX MNXR96990

8. L-Cysteate:2-oxoglutarate aminotransferase (rxn01757_c0), EC 2.6.1.1, 2.6.1.57, 2.6.1.27
   2-Oxoglutarate + L-Cysteate ⇌ L-Glutamate + 3-Sulfopyruvate  (cytosol)
   Genes: CP036170_1_2273 or CP036170_1_3108 or CP036170_1_359 or CP036170_1_887
   KEGG R02433; MetaNetX MNXR95161

9. 3-Sulfino-L-alanine:2-oxoglutarate aminotransferase (rxn01906_c0), EC 2.6.1.1, 2.6.1.57, 2.6.1.27
   2-Oxoglutarate + 3-Sulfinoalanine ⇌ L-Glutamate + 3-Sulfinopyruvate  (cytosol)
   Genes: CP036170_1_2273 or CP036170_1_3108 or CP036170_1_359 or CP036170_1_887
   KEGG R02619; MetaNetX MNXR107620

10. 5-Hydroxy-L-tryptophan:2-oxoglutarate aminotransferase (rxn01947_c0), EC 2.6.1.1, 2.6.1.57, 2.6.1.27
   2-Oxoglutarate + 5-Hydroxy-L-tryptophan ⇌ L-Glutamate + 5-Hydroxyindolepyruvate  (cytosol)
   Genes: CP036170_1_2273 or CP036170_1_3108 or CP036170_1_359 or CP036170_1_887
   MetaNetX MNXR107675

11. L-erythro-4-Hydroxyglutamate:2-oxoglutarate aminotransferase (rxn15507_c0), EC 2.6.1.1, 2.6.1.57, 2.6.1.27
   2-Oxoglutarate + (2S,4R)-2-amino-4-hydroxypentanedioate ⇌ L-Glutamate + (2R)-2-hydroxy-4-oxopentanedioate  (cytosol)
   Genes: CP036170_1_2273 or CP036170_1_3108 or CP036170_1_359 or CP036170_1_887

12. L-arogenate:2-oxoglutarate aminotransferase (rxn01270_c0), EC 2.6.1.1, 2.6.1.57, 2.6.1.27
   Oxaloacetate + Pretyrosine ⇌ L-Aspartate + Prephenate  (cytosol)
   Genes: CP036170_1_2273 or CP036170_1_3108 or CP036170_1_359 or CP036170_1_887
   KEGG R01731; MetaNetX MNXR107146